output (mishakula-group/BioEMMA_article): ARGDEGRAD-PWY2
Organism: an organism or community that the file does not name
5 reactions and 7 genes.

- CO2 + NH3 + ATP <-> 2 H+ + ADP + Carbamoylphosphate in the cytosol. ATP:carbamate phosphotransferase (EC 2.7.2.2), encoded by BJKHBEAE_02336 or BJKHBEAE_03338 or BJKHBEAE_03827.
- ATP + Carbamate <-> ADP + Carbamoylphosphate in the cytosol. ATP:carbamate phosphotransferase (EC 2.7.2.2), encoded by BJKHBEAE_02336 or BJKHBEAE_03338 or BJKHBEAE_03827.
- Carbamoylphosphate + Ornithine -> Phosphate + H+ + Citrulline in the cytosol. Carbamoyl-phosphate:L-ornithine carbamoyltransferase (EC 2.1.3.3), encoded by BJKHBEAE_02785 or BJKHBEAE_04276.
- H2O + L-Arginine -> NH3 + Citrulline in the cytosol. L-Arginine iminohydrolase (EC 3.5.3.6), no gene assigned.
- 2 H+ + Carbamate <-> CO2 + NH3 in the cytosol. carbamate hydro-lyase (EC 3.5.1.110), encoded by BJKHBEAE_03354 or BJKHBEAE_03608.

Genes: BJKHBEAE_02336, BJKHBEAE_03338, BJKHBEAE_03827, BJKHBEAE_02785, BJKHBEAE_04276, BJKHBEAE_03354, BJKHBEAE_03608